GCF_964250425.1 (pascalaldo/bigg_models_data): PHAs Metabolism
Organism: an organism or community that the file does not name
4 reactions.
The model file names no subsystems; reactions are grouped by the subsystem or pathway that their identifiers have in BiGG, VMH, KEGG or MetaCyc, so a group may be only a fragment of its pathway.

1. R 3 Hydroxyacid Acyl CoA Synthetase  C101 (ACSPHAC101)
   3 Hydroxy 4Z decenic acid + ATP + CoA -> 3 Hydroxy 4Z decenoyl CoA + AMP + Diphosphate  (cytosol)

2. 3 hydroxyacyl Coa dehydratase   R  3 hydroxy  4Z  decenyl CoA (RECOAH26)
   3 Hydroxy 4Z decenoyl CoA <-> 2 trans 4 cis decadienoyl CoA + H2O  (cytosol)

3. R  Hydroxyacyl CoANADP oxidoreductase (RHACOAR120)
   3-Oxododecanoyl-CoA + H+ + NADPH <-> (R)-3-Hydroxydodecanoyl-CoA + NADP+  (cytosol)

4. R hydroxy acyl CoA thioesterase  C120 (RHACOAE120)
   (R)-3-Hydroxydodecanoyl-CoA + H2O -> 3 Hydroxydodecanoic acid + CoA + H+  (cytosol)